One subsystem of Model Exported from COBRA Toolbox (emilpaulitz/PCM), a genome-scale metabolic model of an organism or community that the file does not name: 3 reactions and 3 genes.

1. H-Ser kinase, EC 2.7.1.39
   Adenosine 5-triphosphate + Homoserine + 0.216762 prot_G00530 → Adenosine 5-diphosphate + H+, proton + O-Phosphohomoserine  (chloroplast)
   Genes: ATIshikawa_2G17550

2. O-phospho-L-homoserine phosphate-lyase (adding water;L-threonine-forming), EC 4.2.3.1
   H2O, water + O-Phosphohomoserine + 3.77722 prot_G00085 → Orthophosphate + L-Threonine  (chloroplast)
   Genes: ATIshikawa_1G65160

3. O-phospho-L-homoserine phosphate-lyase (adding water;L-threonine-forming), EC 4.2.3.1
   H2O, water + O-Phosphohomoserine + 3.82937 prot_G01152 → Orthophosphate + L-Threonine  (chloroplast)
   Genes: ATIshikawa_4G37410

Genes: ATIshikawa_2G17550, ATIshikawa_1G65160, ATIshikawa_4G37410

Subsystem: MetaCyc:L-threonine biosynthesis